Lactobacillus plantarum strain 43-3 (Tjmoutinho/Lactobacillus), a genome-scale metabolic model of Lactiplantibacillus plantarum: subsystems with one or two reactions
The model file names no subsystems; reactions are grouped by the subsystem or pathway that their identifiers have in BiGG, VMH, KEGG or MetaCyc, so a group may be only a fragment of its pathway.

Biosynthesis of siderophore group nonribosomal peptides
- H2O + Isochorismate => Pyruvate + 2,3-Dihydroxy-2,3-dihydrobenzoate in the cytosol. Isochorismate pyruvate-hydrolase (EC 3.3.2.1), encoded by 1590_._191_._peg_._1367.

Limonene and pinene degradation
- H2O + NAD + trans-2-Methyl-5-isopropylhexa-2,5-dienal <=> NADH + 2 H+ + trans-2-Methyl-5-isopropylhexa-2,5-dienoic acid in the cytosol. trans-2-Methyl-5-isopropylhexa-2,5-dienal dehydrogenase (EC 1.2.1.-), encoded by 1590_._191_._peg_._1036.
- H2O + NAD + cis-2-Methyl-5-isopropylhexa-2,5-dienal <=> NADH + 2 H+ + cis-2-Methyl-5-isopropylhexa-2,5-dienoic acid in the cytosol. cis-2-Methyl-5-isopropylhexa-2,5-dienal dehydrogenase (EC 1.2.1.-), encoded by 1590_._191_._peg_._1036.

S-adenosyl-L-methionine cycle I
- S-Ribosylhomocysteine => Homocysteine + 4-5-dihydroxy-2-3-pentanedione in the cytosol. S-ribosylhomocysteine lyase (EC 4.4.1.21), encoded by 1590_._191_._peg_._1754.

superpathway of purines degradation in plants
- H2O + H+ + Guanosine <=> NH3 + Xanthosine in the cytosol. Guanosine aminohydrolase (EC 3.5.4.15), encoded by 1590_._191_._peg_._1021.

homospermidine biosynthesis
- Putrescine + Spermidine <=> 1,3-Propanediamine + Homospermidine in the cytosol. Spermidine:putrescine 4-aminobutyltransferase (propane-1,3-diamine-forming) (EC 2.5.1.44, 2.5.1.45), encoded by 1590_._191_._peg_._1982.

(aminomethyl)phosphonate degradation
- H2O + PPi => 2 Phosphate + H+ in the cytosol. diphosphate phosphohydrolase (EC 3.6.1.1), encoded by 1590_._191_._peg_._2944.

Tropane, piperidine and pyridine alkaloid biosynthesis
- 2 Putrescine <=> NH3 + Homospermidine in the cytosol. Putrescine:putrescine 4-aminobutyltransferase (ammonia-forming) (EC 2.5.1.44), encoded by 1590_._191_._peg_._1982.

2-deoxy-D-glucose 6-phosphate degradation
- NAD + 2-Deoxy-D-gluconate <=> NADH + H+ + 3-Dehydro-2-deoxy-D-gluconate in the cytosol. 2-deoxy-D-gluconate 3-dehydrogenase (EC 1.1.1.125), encoded by 1590_._191_._peg_._1428.

Inositol phosphate metabolism
- H2O + Inositol 1-phosphate => Phosphate + L-Inositol in the cytosol. 1D-myo-Inositol 1-phosphate phosphohydrolase (EC 3.1.3.25), encoded by 1590_._191_._peg_._2528.
- H2O + Inositol 4-phosphate => Phosphate + L-Inositol in the cytosol. 1D-myo-Inositol 4-phosphate phosphohydrolase (EC 3.1.3.25), encoded by 1590_._191_._peg_._2528.

pyruvate fermentation to opines
- H2O + NAD + beta-Alanopine <=> NADH + Pyruvate + H+ + beta-Alanine in the cytosol. N-(D-1-carboxyethyl)-beta-alanine:NAD+ oxidoreductase (beta-alanine-forming) (EC 1.5.1.26), encoded by 1590_._191_._peg_._1539.

L-proline biosynthesis II (from arginine)
- H2O + 2 H+ + Citrulline <=> CO2 + NH3 + Ornithine in the cytosol. L-Citrulline N5-carbamoyldihydrolase (EC 3.5.1.20), encoded by 1590_._191_._peg_._1037 or 1590_._191_._peg_._1453 or 1590_._191_._peg_._162 or 1590_._191_._peg_._884.

poly(ribitol phosphate) wall teichoic acid biosynthesis I (B. subtilis)
- UDP-N-acetyl-D-mannosamine + Undecaprenyl diphospho N-acetyl-glucosamine <=> UDP + N-Acetyl-beta-D-mannosaminyl-1,4-N-acetyl-D- glucosaminyldiphosphoundecaprenol in the cytosol. UDP-N-acetyl-D-mannosamine:N-acetyl-beta-D-glucosaminyldiphosphoundecaprenol beta-1,4-N-acetylmannosaminyltransferase (EC 2.4.1.187), encoded by 1590_._191_._peg_._2611.

fructan biosynthesis
- 2 Sucrose <=> D-Glucose + 1F-beta-D-Fructosylsucrose in the cytosol. sucrose:sucrose 1'-beta-D-fructosyltransferase (EC 2.4.1.99), encoded by 1590_._191_._peg_._2610 or 1590_._191_._peg_._510.

glycerol degradation I
- Glycerol [cytosol] <=> Glycerol [extracellular]. glycerol transport in/out via diffusion reversible, encoded by 1590_._191_._peg_._1108 or 1590_._191_._peg_._126 or 1590_._191_._peg_._1308 or 1590_._191_._peg_._636 or 1590_._191_._peg_._71.

citrate lyase activation
- ATP + Dephospho-CoA <=> Adenine + 2'-(5''-triphosphoribosyl)-3'-dephospho-CoA in the cytosol. ATP:3'-dephospho-CoA 5-triphosphoribosyltransferase (EC 2.4.2.52, 2.7.8.25), encoded by 1590_._191_._peg_._2138.

Clavulanic acid biosynthesis
- L-Arginine + Glyceraldehyde3-phosphate <=> Phosphate + H+ + L-N2-(2-Carboxyethyl)arginine in the cytosol. rxn03762 (EC 2.5.1.66), encoded by 1590_._191_._peg_._2033 or 1590_._191_._peg_._2126.

Synthesis and degradation of ketone bodies
- H2O + Acetyl-CoA + Acetoacetyl-CoA => CoA + H+ + HMG-CoA in the cytosol. acetyl-CoA:acetoacetyl-CoA C-acetyltransferase (thioester-hydrolysing, carboxymethyl-forming) (EC 2.3.3.10, 4.1.3.5), encoded by 1590_._191_._peg_._2466.

Arachidonic acid metabolism
- 2 GSH + 15(S)-HPETE <=> H2O + Oxidized glutathione + 15(S)-HETE in the cytosol. Glutathione: 15-HPETE oxidoreductase (EC 1.11.1.9), encoded by 1590_._191_._peg_._598.
- 2 GSH + 5(S)-HPETE <=> H2O + Oxidized glutathione + 5-HETE in the cytosol. Glutathione: 5-HPETE oxidoreductase (EC 1.11.1.9), encoded by 1590_._191_._peg_._598.

Ether lipid metabolism
- CMP + 2 H+ + Plasmenylethanolamine <=> CDPethanolamine + 1-Alkenyl-2-acylglycerol in the cytosol. rxn07261 (EC 2.7.8.1), encoded by 1590_._191_._peg_._1898.
- CDPethanolamine + 1-Alkyl-2-acylglycerol <=> CMP + 2 H+ + 1-Alkyl-2-acylglycerophosphoethanolamine in the cytosol. CDPethanolamine:1-alkyl-2-acylglycerol ethanolaminephosphotransferase (EC 2.7.8.1), encoded by 1590_._191_._peg_._1898.

Lipoic acid metabolism
- ATP + Lipoate <=> PPi + Lipoyl-AMP in the cytosol. ATP:lipoate adenylyltransferase (EC 2.7.7.63), encoded by 1590_._191_._peg_._1989 or 1590_._191_._peg_._475.

succinoglycan biosynthesis
- UDP-galactose + Undecaprenylphosphate <=> UMP + alpha-D-Galactosyl-diphosphoundecaprenol in the cytosol. UDP galactose:undecaprenyl-phosphate galactose phosphotransferase (EC 2.7.8.6), encoded by 1590_._191_._peg_._1132 or 1590_._191_._peg_._2269 or 1590_._191_._peg_._2533.

Polycyclic aromatic hydrocarbon degradation
- H2O + NAD + 1-Hydroxy-2-naphthaldehyde <=> NADH + 2 H+ + 1-Hydroxy-2-naphthoate in the cytosol. rxn03921 (EC 1.2.1.-), encoded by 1590_._191_._peg_._1036.
- H2O + NAD + o-Formylbenzoic acid <=> NADH + 2 H+ + Phthalate in the cytosol. 2-formylbenzoate:NAD+ oxidoreductase (EC 1.2.1.78), encoded by 1590_._191_._peg_._1036.

Chloroalkane and chloroalkene degradation
- NAD + trans-3-Chloro-2-propene-1-ol <=> NADH + H+ + 3-Chloroallyl aldehyde in the cytosol. trans-3-Chloro-2-propene-1-ol:NAD+ oxidoreductase (EC 1.1.1.1), encoded by 1590_._191_._peg_._1364 or 1590_._191_._peg_._1604 or 1590_._191_._peg_._257 or 1590_._191_._peg_._674 or 1590_._191_._peg_._857.
- NAD + cis-3-Chloro-2-propene-1-ol <=> NADH + H+ + cis-3-Chloroallyl aldehyde in the cytosol. cis-3-Chloro-2-propene-1-ol:NAD+ oxidoreductase (EC 1.1.1.1), encoded by 1590_._191_._peg_._1364 or 1590_._191_._peg_._1604 or 1590_._191_._peg_._257 or 1590_._191_._peg_._674 or 1590_._191_._peg_._857.

Flavone and flavonol biosynthesis
- S-Adenosyl-L-methionine + Apigenin <=> S-Adenosyl-homocysteine + H+ + Acacetin in the cytosol. S-Adenosyl-L-methionine:5,7,4'-trihydroxyflavone 4'-O-methyltransferase (EC 2.1.1.75), encoded by 1590_._191_._peg_._2963 or 1590_._191_._peg_._3292.

Butanoate metabolism
- ACTN <=> (S)-Acetoin in the cytosol. (R)-Acetoin racemase (EC 5.1.2.4), encoded by 1590_._191_._peg_._1727.

rubber biosynthesis
- Isopentenyldiphosphate + Farnesyldiphosphate => PPi + H+ + trans,trans,cis-Geranylgeranyl diphosphate in the cytosol. Farnesyl diphosphate:Isopentenyl diphosphate farnesyl cistransferase (EC 2.5.1.-), encoded by 1590_._191_._peg_._2480.

Nitrogen metabolism
- H2O + NADP + Nitrite <=> NADPH + H+ + Nitrate in the cytosol. nitrite:NADP+ oxidoreductase (EC 1.7.1.2, 1.7.1.3), encoded by 1590_._191_._peg_._2083.

sophoraflavanone G biosynthesis
- DMAPP + Leachianone G <=> PPi + H+ + Sophoraflavanone G in the cytosol. dimethylallyl-diphosphate:leachianone-G 2''-dimethylallyltransferase (EC 2.5.1.71), encoded by 1590_._191_._peg_._319.

galactitol degradation
- NAD + Galactitol 1-phosphate <=> NADH + L-Tagatose 6-phosphate in the cytosol. galactitol-1-phosphate:NAD+ oxidoreductase (EC 1.1.1.251), encoded by 1590_._191_._peg_._2156.

glycerol degradation V
- Phosphoenolpyruvate + Glycerone <=> Pyruvate + Glycerone-phosphate in the cytosol. Phosphoenolpyruvate:glycerone phosphotransferase (EC 2.7.1.121), encoded by 1590_._191_._peg_._72 or 1590_._191_._peg_._72 or 1590_._191_._peg_._73 or (1590_._191_._peg_._74 or 1590_._191_._peg_._75).

Fatty Acid Degradation
- NAD + 1-Alcohol <=> NADH + H+ + RCHO in the cytosol. primary_alcohol:NAD+ oxidoreductase (EC 1.1.1.1, 1.1.1.71), encoded by 1590_._191_._peg_._1364 or 1590_._191_._peg_._1604 or 1590_._191_._peg_._257 or 1590_._191_._peg_._674 or 1590_._191_._peg_._857.
- 2 Acetyl-CoA => CoA + Acetoacetyl-CoA in the cytosol. Acetyl-CoA:acetyl-CoA C-acetyltransferase (EC 2.3.1.9), no gene assigned.

heterolactic fermentation
- NAD + 6-Phospho-D-gluconate <=> NADH + CO2 + D-Ribulose5-phosphate in the cytosol. rxn11040 (EC 1.1.1.343, 1.1.1.44), encoded by 1590_._191_._peg_._2551 or 1590_._191_._peg_._351.

ATP biosynthesis
- ADP [cytosol] + Phosphate [cytosol] + 4 H+ [extracellular] <=> H2O [cytosol] + ATP [cytosol] + 3 H+ [cytosol]. F(1)-ATPase (EC 3.6.3.14, 7.1.2.2), encoded by 1590_._191_._peg_._2127 and 1590_._191_._peg_._2128 and 1590_._191_._peg_._2129 and 1590_._191_._peg_._2130.

D-Alanine metabolism
- L-Alanine <=> D-Alanine in the cytosol. alanine racemase (EC 5.1.1.1), encoded by 1590_._191_._peg_._2022 or 1590_._191_._peg_._366.
- ATP + 2 D-Alanine => ADP + Phosphate + H+ + Ala-Ala in the cytosol. D-AlanineD-Alanine ligase (ADP-forming) (EC 6.3.2.4), no gene assigned.

Citrate cycle (TCA cycle)
- L-Malate <=> H2O + Fumarate in the cytosol. (S)-malate hydro-lyase (fumarate-forming) (EC 4.2.1.2), encoded by 1590_._191_._peg_._1689.

Lipopolysaccharide biosynthesis
- CTP + KDO => PPi + H+ + CMP-KDO in the cytosol. CTP:3-deoxy-D-manno-octulosonate cytidylyltransferase (EC 2.7.7.38), encoded by 1590_._191_._peg_._2481.

superpathway of methylglyoxal degradation
- D-Lactate + Ubiquinone-8 => Pyruvate + Ubiquinol-8 in the cytosol. D-lactate dehydrogenase (EC 1.1.-.-, 1.1.2.4, 1.1.5.-), encoded by 1590_._191_._peg_._1200 or 1590_._191_._peg_._2474.

aerobic respiration I (cytochrome c)
- NADH + H+ + Ubiquinone-8 => NAD + Ubiquinol-8 in the cytosol. dihydronicotinamide adenine dinucleotide-coenzyme Q reductase (EC 1.6.5.2, 1.6.5.3, 1.6.5.9), encoded by 1590_._191_._peg_._691.

dibenzothiophene desulfurization
- H2O + 2'-Hydroxybiphenyl-2-sulfinate <=> Sulfite + 2-Biphenylol in the cytosol. 2'-hydroxybiphenyl-2-sulfinate sulfohydrolase (EC 3.13.1.3), encoded by 1590_._191_._peg_._622 or 1590_._191_._peg_._625 or 1590_._191_._peg_._68.

lactose degradation II
- H2O + 3-Ketolactose <=> beta-D-Glucose + 3-Keto-beta-D-galactose in the cytosol. 3-Ketolactose galactohydrolase (EC 3.2.1.23), encoded by 1590_._191_._peg_._1282.

Carotenoid biosynthesis
- Violaxanthin <=> Neoxanthin in the cytosol. violaxanthin-neoxanthin isomerase (epoxide-opening) (EC 5.3.99.9), encoded by 1590_._191_._peg_._2818 or 1590_._191_._peg_._2959.
- 9'-cis-Neoxanthin <=> 9-cis-Violaxanthin in the cytosol. violaxanthin-neoxanthin isomerase (epoxide-opening) (EC 5.3.99.9), encoded by 1590_._191_._peg_._2818 or 1590_._191_._peg_._2959.

Cyanoamino acid metabolism
- (Z)-Phenylacetaldehyde oxime <=> H2O + Benzyl cyanide in the cytosol. (Z)-phenylacetaldehyde-oxime hydro-lyase (EC 4.99.1.7), encoded by 1590_._191_._peg_._2022.

ophiobolin F biosynthesis
- Isopentenyldiphosphate + Geranylgeranyl diphosphate => PPi + H+ + pendp in the cytosol. geranylgeranyl-diphosphate:isopentenyl-diphosphate transtransferase (EC 2.5.1.81), encoded by (1590_._191_._peg_._1672 or 1590_._191_._peg_._2228) or 1590_._191_._peg_._2227.

Metabolism of xenobiotics by cytochrome P450
- NADH + H+ + Chloral hydrate <=> H2O + NAD + Trichloroethanol in the cytosol. Trichloroethanol:NAD+ oxidoreductase (EC 1.1.1.1), encoded by 1590_._191_._peg_._1364 or 1590_._191_._peg_._1604 or 1590_._191_._peg_._257 or 1590_._191_._peg_._674 or 1590_._191_._peg_._857.

Glycosphingolipid biosynthesis - ganglio series
- CMP-N-acetylneuraminate + GM3 <=> CMP + H+ + GD3 in the cytosol. CMP-N-acetylneuraminate:alpha-N-acetylneuraminyl-2,3-beta-D-galactoside alpha-2,8-N-acetylneuraminyltransferase (EC 2.4.99.8), encoded by 1590_._191_._peg_._298.
- H2O + GM1 <=> Galactose + GM2 in the cytosol. D-Galactosyl-N-acetyl-D-galactosaminyl-(N-acetylneuraminyl)-D- galactosyl-D-glucosylceramide galactohydrolase (EC 3.2.1.23), encoded by 1590_._191_._peg_._1282.

Benzoate degradation
- H+ + 4-Carboxymuconolactone => CO2 + 3-oxoadipate-enol-lactone in the cytosol. 4-Carboxymuconolactone carboxy-lyase (EC 4.1.1.44), encoded by 1590_._191_._peg_._1585 or 1590_._191_._peg_._2953.
- H2O + NAD + CO2 + Quinol => NADH + O2 + 2 H+ + 4-Hydroxybenzoate in the cytosol. 4-hydroxybenzoate,NADH:oxygen oxidoreductase (1-hydroxylating, decarboxylating) (EC 1.14.13.64), no gene assigned.

L-methionine salvage from L-homocysteine
- Homocysteine + S-Methyl-L-methionine <=> 2 L-Methionine + H+ in the cytosol. S-methylmethionine homocysteine transmethylase (EC 2.1.1.10), encoded by 1590_._191_._peg_._2696.

Zeatin biosynthesis
- ATP + DMAPP <=> PPi + H+ + Isopentenyl-ATP in the cytosol. 2-Isopentenyl-diphosphate:ATP delta2-isopentenyltransferase (EC 2.5.1.-, 2.5.1.112), encoded by 1590_._191_._peg_._2104.
- ADP + DMAPP <=> PPi + H+ + Isopentenyl-ADP in the cytosol. 2-Isopentenyl-diphosphate:ADP delta2-isopentenyltransferase (EC 2.5.1.-, 2.5.1.112), encoded by 1590_._191_._peg_._2104.

L-lysine biosynthesis V
- NADPH + H+ + N2-Acetyl-L-aminoadipyl-delta-phosphate => NADP + Phosphate + N2-Acetyl-L-aminoadipate semialdehyde in the cytosol. rxn04658 (EC 1.2.1.-), encoded by 1590_._191_._peg_._1036.

Sesquiterpenoid and triterpenoid biosynthesis
- Farnesyldiphosphate <=> PPi + H+ + alpha-Farnesene in the cytosol. (2E,6E)-farnesyl-diphosphate lyase [(3E,6E)-alpha-farnesene-forming] (EC 4.2.3.46), encoded by 1590_._191_._peg_._2845.

Drug metabolism - other enzymes
- PRPP + 5-FU <=> PPi + 5-Fluorouridine monophosphate in the cytosol. 5-fluorouridine monophosphate:diphosphate phospho-alpha-D-ribosyl-transferase (EC 2.4.2.10), encoded by 1590_._191_._peg_._466.
- H2O + H+ + 5'-Deoxy-5-fluorocytidine <=> NH3 + Doxifluridine in the cytosol. 5'-deoxy-5-fluorocytidine aminohydrolase (EC 3.5.4.5), encoded by 1590_._191_._peg_._301.

Styrene degradation
- H2O + Acrylamide => NH3 + Acrylate in the cytosol. AMID5 (EC 3.5.1.4), encoded by 1590_._191_._peg_._1641.

C5-Branched dibasic acid metabolism
- CO2 + 2-Oxobutyrate <=> H+ + Methyloxaloacetate in the cytosol. methyloxaloacetate carboxy-lyase (2-oxobutanoate-forming) (EC 4.1.1.3), encoded by 1590_._191_._peg_._3165.

Tyrosine metabolism
- O2 + 2 p-hydroxyphenylpyruvate <=> 2 CO2 + 2 4-Hydroxyphenylacetate in the cytosol. 4-Hydroxyphenylpyruvate:oxygen oxidoreductase (decarboxylating) (EC 1.2.3.13), encoded by 1590_._191_._peg_._1978 or 1590_._191_._peg_._2180 or 1590_._191_._peg_._2182 or 1590_._191_._peg_._2596 or 1590_._191_._peg_._2598.
- NAD + 3,4-Dihydroxyphenylethyleneglycol <=> NADH + H+ + 3,4-Dihydroxymandelaldehyde in the cytosol. 3,4-Dihydroxyphenylethyleneglycol:NAD+ oxidoreductase (EC 1.1.1.1), encoded by 1590_._191_._peg_._1364 or 1590_._191_._peg_._1604 or 1590_._191_._peg_._257 or 1590_._191_._peg_._674 or 1590_._191_._peg_._857.

sedoheptulose bisphosphate bypass
- ATP + Sedoheptulose7-phosphate <=> ADP + H+ + Sedoheptulose 1,7-bisphosphate in the cytosol. ATP:Sedoheptulose 7-phosphate 1-phosphotransferase (EC 2.7.1.11), encoded by 1590_._191_._peg_._1564 or (1590_._191_._peg_._2288 or 1590_._191_._peg_._2353).

pentose phosphate pathway (oxidative branch) I
- NADP + D-glucose-6-phosphate <=> NADPH + H+ + 6-phospho-D-glucono-1-5-lactone in the cytosol. D-glucose-6-phosphate:NADP+ 1-oxidoreductase (EC 1.1.1.363, 1.1.1.49), encoded by 1590_._191_._peg_._433.

superpathway of pentose and pentitol degradation
- D-Arabinonate <=> H2O + 2-Dehydro-3-deoxy-D-xylonate in the cytosol. D-Arabinonate hydro-lyase (EC 4.2.1.5), encoded by 1590_._191_._peg_._96.

L-isoleucine degradation I
- NAD + CoA + 3MOP => NADH + CO2 + 2-Methylbutyryl-CoA in the cytosol. (S)-3-methyl-2-oxopentanoate:NAD+ 2-oxidoreductase (CoA-methylbutanoylating) (EC 1.2.1.-, 1.2.1.25), no gene assigned.

superpathway of ergosterol biosynthesis I
- NADP + 2 PPi + H+ + Supraene => NADPH + 2 Farnesyldiphosphate in the cytosol. Squalene synthase (EC 2.5.1.21), no gene assigned.

enterobacterial common antigen biosynthesis
- UDP-N-acetylglucosamine + Undecaprenylphosphate => UMP + Undecaprenyl diphospho N-acetyl-glucosamine in the cytosol. UDP-N-acetyl-D-glucosamine:undecaprenyl-phosphate N-acetyl-D-glucosamine phosphotransferase (EC 2.7.8.33), no gene assigned.

L-leucine degradation I
- NAD + CoA + 4MOP => NADH + CO2 + Isovaleryl-CoA in the cytosol. 4-methyl-2-oxopentanoate:NAD+ oxidoreductase (CoA-mehtylpropanoylating) (EC 1.2.1.25), no gene assigned.